MetaCyc:pyrimidine deoxyribonucleotides de novo biosynthesis I in an organism or community that the file does not name
Subsystem of Model Exported from COBRA Toolbox (emilpaulitz/PCM), a genome-scale metabolic model of an organism or community that the file does not name. It holds 7 reactions and 1 gene.

1. ATP:dTDP phosphotransferase (R02093)
   Adenosine 5-triphosphate + H+, proton + dTDP → Adenosine 5-diphosphate + dTTP  (chloroplast)
   Genes: ATBay_0_5G61880

2. ATP:dTDP phosphotransferase (reversible) (R02093_REV)
   Adenosine 5-diphosphate + dTTP → Adenosine 5-triphosphate + H+, proton + dTDP  (chloroplast)
   Genes: ATBay_0_5G61880

3. ATP:dCDP phosphotransferase (R02326)
   Adenosine 5-triphosphate + H+, proton + dCDP → Adenosine 5-diphosphate + dCTP  (chloroplast)
   Genes: ATBay_0_5G61880

4. ATP:dCDP phosphotransferase (reversible) (R02326_REV)
   Adenosine 5-diphosphate + dCTP → Adenosine 5-triphosphate + H+, proton + dCDP  (chloroplast)
   Genes: ATBay_0_5G61880

5. ATP:dUDP phosphotransferase (R02331)
   Adenosine 5-triphosphate + dUDP → Adenosine 5-diphosphate + dUTP  (chloroplast)
   Genes: ATBay_0_5G61880

6. ATP:dUDP phosphotransferase (reversible) (R02331_REV)
   Adenosine 5-diphosphate + dUTP → Adenosine 5-triphosphate + dUDP  (chloroplast)
   Genes: ATBay_0_5G61880

7. dUTP nucleotidohydrolase (R02100)
   H2O, water + H+, proton + dUTP → Diphosphate, Pyrophosphate + dUMP  (chloroplast)
   Note: Evidence and GPR from Uniprot or BRENDA